One subsystem of panAcidaminococcus (opencobra/cobratoolbox), a genome-scale metabolic model of an organism or community that the file does not name: 4 reactions and 2 genes.

reaction | equation | compartment | EC | gene rule | PMID
Coproporphyrinogen Oxidase (O2 Required) | Coproporphyrinogen III + 2 H+ + O2 → 2 CO2 + 2 H2O + Protoporphyrinogen IX | cytosol | 1.3.3.3 | g.2555.peg.1600 | -
Porphobilinogen Synthase | 2 5-Amino-4-oxopentanoate → 2 H2O + H+ + Porphobilinogen | cytosol | 4.2.1.24 | - | -
Hydroxymethylbilane Synthase | H2O + 4 Porphobilinogen → Hydroxymethylbilane + 4 Ammonium | cytosol | 2.5.1.61, 4.3.1.8 | g.2555.peg.1978 | -
Uroporphyrinogen-Iii Synthase | Hydroxymethylbilane → H2O + Uroporphyrinogen III | cytosol | 4.2.1.75 | - | -

Genes: g.2555.peg.1600, g.2555.peg.1978

Subsystem: Heme synthesis